Peptidoglycan biosynthesis in Gardnerella vaginalis
Subsystem of 2702.348 (emmamglass/Gardnerella_Pangenome), a genome-scale metabolic model of Gardnerella vaginalis. It holds 9 reactions and 14 genes.
The model file names no subsystems; reactions are grouped by the subsystem or pathway that their identifiers have in BiGG, VMH, KEGG or MetaCyc, so a group may be only a fragment of its pathway.
The model names genes by KEGG entries, such as hpyk:HPAKL86_02790. These are probably homologs, not this organism's own genes.

- Bactoprenyl diphosphate + H2O -> 2 H+ + Undecaprenylphosphate + Phosphate in the cytosol. Undecaprenyl-diphosphate phosphohydrolase (EC 3.6.1.27), encoded by hpyk:HPAKL86_02790 or ehr:EHR_05890.
- UDPMurAc(oyl-L-Ala-D-gamma-Glu-L-Lys-D-Ala-D-Ala) + Undecaprenylphosphate <-> MurAc(oyl-L-Ala-D-gamma-Glu-L-Lys-D-Ala-D-Ala)-diphospho- undecaprenol + UMP in the cytosol. Udpmurac(Oyl-L-Ala-D-Gamma-Glu-L-Lys-D-Ala-D-Ala):Undecaprenyl-Phosphate Phospho-N-Acetylmuramoyl-Pentapeptide-Transferase (EC 2.7.8.13), encoded by lrt:LRI_1322.
- Undecaprenylphosphate + UDP-N-acetylmuramoyl-L-alanyl-D-glutamyl-6-carboxy-L-lysyl-D-alanyl- D-alanine <-> UMP + Undecaprenyl-diphospho-N-acetylmuramoyl-L-alanyl-D-glutamyl-meso-2-6-diaminopimeloyl-D-alanyl-D-alanine in the cytosol. Udp-N-Acetylmuramoyl-L-Alanyl-Gamma-D-Glutamyl-Meso-2,6-Diaminopimeloyl-D-Alanyl-D-Alanine:Undecaprenyl-Phosphate Phospho-N-Acetylmuramoyl-Pentapeptide-Transferase (EC 2.7.8.13), encoded by lrt:LRI_1322.
- Undecaprenyl-diphospho-N-acetylmuramoyl-L-alanyl-D-glutamyl-meso-2-6-diaminopimeloyl-D-alanyl-D-alanine + UDP-N-acetylglucosamine <-> Undecaprenyl-diphospho-N-acetylmuramoyl--N-acetylglucosamine-L-ala-D-glu-meso-2-6-diaminopimeloyl-D-ala-D-ala + UDP in the cytosol. Udp-N-Acetyl-D-Glucosamine:Undecaprenyl-Diphospho-N-Acetylmuramoyl-L-Alanyl-Gamma-D-Glutamyl-Meso-2,6-Diaminopimeloyl-D-Alanyl-D-Alanine 4-Beta-N-Acetylglucosaminlytransferase (EC 2.4.1.227), encoded by lor:AYI71_03510 or lxy:O159_16300.
- MurAc(oyl-L-Ala-D-gamma-Glu-L-Lys-D-Ala-D-Ala)-diphospho- undecaprenol + UDP-N-acetylglucosamine <-> Undecaprenyl-diphospho-N-acetylmuramoyl-(N-acetylglucosamine)-L-alanyl-gamma-D-glutamyl-L-lysyl-D-alanyl-D-alanine + UDP in the cytosol. Udp-N-Acetyl-D-Glucosamine:N-Acetyl-Alpha-D-Muramyl(Oyl-L-Ala-Gamma-D-Glu-L-Lys-D-Ala-D-Ala)-Diphosphoundecaprenol 4-Beta-N-Acetylglucosaminlytransferase (EC 2.4.1.227), encoded by lor:AYI71_03510 or lxy:O159_16300.
- Undecaprenol + ATP -> ADP + H+ + Undecaprenylphosphate in the cytosol. ATP:undecaprenol phosphotransferase (EC 2.7.1.66), encoded by lre:Lreu_0737.
- Bactoprenyl diphosphate -> Undecaprenyl-diphospho-N-acetylmuramoyl--N-acetylglucosamine-L-ala-D-glu-meso-2-6-diaminopimeloyl-D-ala-D-ala in the cytosol. [Poly-N-Acetyl-D-Glucosaminyl-(1->4)-(N-Acetyl-D-Muramoylpentapeptide)]-Diphosphoundecaprenol:[N-Acetyl-D-Glucosaminyl-(1->4)-N-Acetyl-D-Muramoylpentapeptide]-Diphosphoundecaprenol Polysaccharidetransferase (EC 2.4.1.129), encoded by nde:NIDE3591 or dps:DP2417 or dfg:B0537_08175 or cwo:Cwoe_0016 or cpy:Cphy_1337.
- L-Lysine + ATP + UDP-N-acetylmuramoyl-L-alanyl-D-glutamate -> UDP-N-acetylmuramoyl-L-alanyl-D-glutamyl-L-lysine + ADP + Phosphate + H+ in the cytosol. Udp-N-Acetylmuramoyl-L-Alanyl-D-Glutamate:L-Lysine Gamma-Ligase (Adp-Forming) (EC 6.3.2.7), encoded by lmu:LBLM1_00055.
- ATP + Ala-Ala + UDP-N-acetylmuramoyl-L-alanyl-D-glutamyl-L-lysine <-> UDP-N-acetylmuramoyl-L-alanyl-D-glutamyl-L-lysyl-D-alanyl-D-alanine + ADP + Phosphate + H+ in the cytosol. Udp-N-Acetylmuramoyl-L-Alanyl-D-Glutamyl-L-Lysine:Alanyl-D-Alanine Ligase (Adp-Forming) (EC 6.3.2.10), encoded by lre:Lreu_0243 or kim:G3T16_04170.

Genes: hpyk:HPAKL86_02790, ehr:EHR_05890, lre:Lreu_0737, nde:NIDE3591, dps:DP2417, dfg:B0537_08175, cwo:Cwoe_0016, cpy:Cphy_1337, lmu:LBLM1_00055, lre:Lreu_0243, kim:G3T16_04170, lor:AYI71_03510, lxy:O159_16300, lrt:LRI_1322